Organism: Geobacter sp. M18
Category: Metabolite Pathway / Metabolic
Propagated by homology from SMP0653502

Summary:
The metabolism of 1-Acyl-sn-glycero-3-phosphoethanolamine compounds represents a tightly coordinated sequence of biosynthetic and degradative processes that connect lipid metabolism with central carbon pathways such as glycolysis. The pathway typically begins with the formation of glycerol 3-phosphate, generated through the NADPH-dependent reduction of dihydroxyacetone phosphate (DHAP) by glycerol-3-phosphate dehydrogenase, linking the lipid pathway to glycolytic intermediates. This glycerol 3-phosphate then serves as a foundational scaffold for phospholipid biosynthesis. In the first acylation step, glycerol-3-phosphate acyltransferase transfers an acyl group from a corresponding acyl-CoA (such as lauroyl-, myristoyl-, or palmitoyl-CoA) to the sn-1 position, producing a lysophosphatidic acid (LysoPA) species. A second acyl chain, typically unsaturated, is added at the sn-2 position by 1-acylglycerol-3-phosphate O-acyltransferase, forming a fully acylated phosphatidic acid (PA). This PA is then activated by CDP-diglyceride synthetase using cytidine triphosphate (CTP) to yield CDP-diacylglycerol (CDP-DG), a key intermediate in the biosynthesis of phospholipids. Through the action of phosphatidylserine synthase, L-serine is incorporated to form phosphatidylserine (PS), which is subsequently decarboxylated by phosphatidylserine decarboxylase to produce phosphatidylethanolamine (PE). This PE can then undergo N-acylation of its ethanolamine headgroup, catalyzed by phospholipase A1, which transfers an additional acyl group (often saturated) from an acyl-CoA to form 1-Acyl-sn-glycero-3-phosphoethanolamine (N-acyl-PE). At this point, the N-acyl-PE molecule may function as a membrane-associated signaling or structural lipid. However, it can also be routed back into central metabolism. Glycerophosphoryl diester phosphodiesterase hydrolyzes the compound to yield 1-acyl-sn-glycerol 3-phosphate, ethanolamine, and a proton. The liberated ethanolamine is further catabolized by ethanolamine ammonia-lyase, which converts it into acetaldehyde and ammonia. Acetaldehyde is then oxidized by acetaldehyde dehydrogenase in the presence of NAD⁺ and Coenzyme A to form acetyl-CoA, a core metabolic intermediate that feeds directly into the TCA cycle or glycolysis via the acetyl-CoA.

Pathway: 1-Acyl-sn-glycero-3-phosphoglycerol (N-C16:0) metabolism (SMP0709308)